A KEGG organism pathway
Organism: Thermotoga sp. Cell2 (Prokaryotes > Bacteria > Thermotogota > Thermotoga)
The steps and any description are KEGG's general ones. This genome's genes are matched to them by orthology.
Only part of this genome's gene assignments is listed here.

Interactions and regulation (reference wiring, genes placed by orthology)
* Orthophosphate is linked to the complex of CELL2_07785 [pstB] + CELL2_07780 [pstA] + CELL2_07775 [pstC] + CELL2_07770 [pstS] (relation type not given).
* Spermidine/Putrescine is linked to the complex of CELL2_07335 [potA] + CELL2_07330 [potB] + CELL2_07325 [potC] + CELL2_07340 [potD] (relation type not given).
* L-Arginine/L-Lysine/L-Histidine is linked to the complex of CELL2_01775 [artP] + CELL2_01780 [artQ] + CELL2_01785 [artR] (relation type not given).
* Lipopolysaccharide is linked to CELL2_08795 [lptB] (relation type not given).
* Maltose/Maltodextrin is linked to the complex of CELL2_07700 [msmX]/CELL2_07930 [msmX] + CELL2_05005 [malG] + CELL2_05000 [malF] + CELL2_04995 [malE] (relation type not given).
* Galactose oligosaccharide/Cyclomaltodextrin/Maltodextrin is linked to CELL2_07700 [msmX]/CELL2_07930 [msmX] (relation type not given).
* L-Valine/L-Leucine/L-Isoleucine is linked to the complex of CELL2_08360 [livF] + CELL2_08365 [livG] + CELL2_08370 [livM] + CELL2_08375 [livH] + CELL2_08380 [livK] (relation type not given).
* Melibiose/Raffinose/Isomaltotriose is linked to CELL2_07700 [msmX]/CELL2_07930 [msmX] (relation type not given).
* Mannitol/D-Sorbitol is linked to CELL2_07700 [msmX]/CELL2_07930 [msmX] (relation type not given).
* Sucrose/Maltose/alpha,alpha-Trehalose is linked to CELL2_07700 [msmX]/CELL2_07930 [msmX] (relation type not given).
* alpha,alpha-Trehalose/Maltose is linked to the complex of CELL2_04950 [thuG] + CELL2_04945 [thuF] + CELL2_04940 [thuE] (relation type not given).
* Cellobiose is linked to CELL2_07700 [msmX]/CELL2_07930 [msmX] (relation type not given).
* Chitobiose is linked to the complex of CELL2_00610 [chiG] + CELL2_00615 [chiF] + CELL2_00620 [chiE] (relation type not given).
* alpha-1,5-L-Arabinobiose/alpha-1,5-L-Arabinotriose/alpha-1,5-L-Arabinotetraose is linked to CELL2_07700 [msmX]/CELL2_07930 [msmX] (relation type not given).
* Chitobiose is linked to CELL2_07700 [msmX]/CELL2_07930 [msmX] (relation type not given).
* D-Glucose/D-Mannose is linked to CELL2_07700 [msmX]/CELL2_07930 [msmX] (relation type not given).
* Adenosine/Inosine/Uridine is linked to the complex of CELL2_04265 [bmpA] + CELL2_04250 [nupC] + CELL2_04260 [nupA] + CELL2_04255 [nupB] (relation type not given).
* Zinc cation is linked to the complex of CELL2_04140 [znuC] + CELL2_04135 [znuB] (relation type not given).
* AI-2/D-Ribose/D-Xylose is linked to the complex of CELL2_04190 [rbsA]/CELL2_09100 [rbsA] + CELL2_04205 [rbsC] + CELL2_04195 [rbsB]/CELL2_09115 [rbsB] (relation type not given).
* Biotin is linked to CELL2_00675 [bioY] (relation type not given).
* Biotin is linked to the complex of CELL2_04820 [ecfT] + CELL2_05940 [ecfA1] + CELL2_00675 [bioY] + CELL2_03650 [ecfA2] (relation type not given).
* sn-Glycerol 3-phosphate is linked to the complex of CELL2_08450 [ugpE] + CELL2_08455 [ugpA] + CELL2_08460 [ugpB] (relation type not given).
* Inositol 1-phosphate is linked to the complex of CELL2_02645 [inoK] + CELL2_02650 [inoG] + CELL2_02655 [inoF] + CELL2_02660 [inoE] (relation type not given).

Genes
* CELL2_08365: ABC transporter [K01995]
* CELL2_08360: ABC transporter-like protein [K01996]
* CELL2_08375: inner-membrane translocator [K01997]
* CELL2_08370: inner-membrane translocator [K01998]
* CELL2_08380: extracellular ligand-binding receptor [K01999]
* CELL2_07785: phosphate ABC transporter ATP-binding protein [K02036; EC 7.3.2.1]
* CELL2_07775: phosphate ABC transporter permease [K02037]
* CELL2_07780: phosphate ABC transporter, inner membrane subunit PstA [K02038]
* CELL2_07770: phosphate binding protein [K02040]
* CELL2_00675: BioY protein [K03523]
* CELL2_08460: extracellular solute-binding protein family 1 [K05813]
* CELL2_08455: binding-protein-dependent transport systems inner membrane component [K05814]
* CELL2_08450: binding-protein-dependent transport systems inner membrane component [K05815]
* CELL2_09095: D-ribose pyranase [K06726; EC 5.4.99.62]
* CELL2_08795: ABC transporter ATP-binding protein [K06861; EC 7.5.2.5]
* CELL2_04265: basic membrane lipoprotein [K07335]
* CELL2_04135: ABC transporter [K09816]
* CELL2_04140: ABC transporter-like protein [K09817; EC 7.2.2.20]
* CELL2_04995: extracellular solute-binding protein [K10108]
* CELL2_05000: binding-protein-dependent transport systems inner membrane component [K10109]
* CELL2_05005: binding-protein-dependent transport systems inner membrane component [K10110]
* CELL2_07700: ABC transporter [K10112; EC 7.5.2.-]
* CELL2_07930: ABC transporter [K10112; EC 7.5.2.-]
* CELL2_04940: extracellular solute-binding protein [K10236]
* CELL2_04945: binding-protein-dependent transport systems inner membrane component [K10237]
* CELL2_04950: binding-protein-dependent transport systems inner membrane component [K10238]
* CELL2_04195: periplasmic binding protein\/LacI transcriptional regulator [K10439]
* CELL2_09115: periplasmic binding protein\/LacI transcriptional regulator [K10439]
* CELL2_04205: inner-membrane translocator [K10440]
* CELL2_04190: ABC transporter-like protein [K10441; EC 7.5.2.7]
* CELL2_09100: ABC transporter [K10441; EC 7.5.2.7]
* CELL2_07340: extracellular solute-binding protein family 1 [K11069]
* CELL2_07325: binding-protein-dependent transport systems inner membrane component [K11070]
* CELL2_07330: binding-protein-dependent transport systems inner membrane component [K11071]
* CELL2_07335: spermidine/putrescine ABC transporter ATPase subunit [K11072; EC 7.6.2.11]
* CELL2_04820: cobalt transport protein [K16785]
* CELL2_05940: ABC transporter ATP-binding protein [K16786; EC 7.-.-.-]
* CELL2_03650: ABC transporter ATP-binding protein [K16787; EC 7.-.-.-]
* CELL2_01780: polar amino acid ABC transporter, inner membrane subunit [K17077]
* CELL2_02660: extracellular solute-binding protein family 1 [K17237]
* CELL2_02655: binding-protein-dependent transport systems inner membrane component [K17238]
* CELL2_02650: binding-protein-dependent transport systems inner membrane component [K17239]
* CELL2_02645: ABC transporter [K17240]
* CELL2_00620: extracellular solute-binding protein family 1 [K17244]
* CELL2_00615: binding-protein-dependent transport systems inner membrane component [K17245]
* CELL2_00610: binding-protein-dependent transport systems inner membrane component [K17246]
* CELL2_03320: ABC transporter [K18887]
* CELL2_03315: ABC transporter [K18888]
* CELL2_07810: ABC transporter-like protein [K18889]
* CELL2_04560: ABC transporter [K18890]
* CELL2_01775: extracellular solute-binding protein family 3 [K23059]
* CELL2_01785: ABC transporter-like protein [K23060; EC 7.4.2.1]
* CELL2_04255: inner-membrane translocator [K23535]
* CELL2_04250: inner-membrane translocator [K23536]
* CELL2_04260: ABC transporter related protein [K23537]

This pathway is ABC transporters - Thermotoga sp. Cell2.
KEGG pathway thz02010
Class: Environmental Information Processing > Membrane transport

The ATP-binding cassette (ABC) transporters form one of the largest known protein families, and are widespread in bacteria, archaea, and eukaryotes. They couple ATP hydrolysis to active transport of a wide variety of substrates such as ions, sugars, lipids, sterols, peptides, proteins, and drugs. The structure of a prokaryotic ABC transporter usually consists of three components; typically two integral membrane proteins each having six transmembrane segments, two peripheral proteins that bind and hydrolyze ATP, and a periplasmic (or lipoprotein) substrate-binding protein. Many of the genes for the three components form operons as in fact observed in many bacterial and archaeal genomes. On the other hand, in a typical eukaryotic ABC transporter, the membrane spanning protein and the ATP-binding protein are fused, forming a multi-domain protein with the membrane-spanning domain (MSD) and the nucleotide-binding domain (NBD).
